One subsystem of AGORA2 Streptococcus pneumoniae GA17301, a genome-scale metabolic model of Streptococcus pneumoniae GA17301, version 2.01: 9 reactions and 8 genes.

reaction | equation | compartment | EC | gene rule | PMID
acyl-carrier protein synthase | apoprotein + CoA => acyl carrier protein + H+ + adenosine 3,5-bismonophosphate(4-) | cytosol | 2.7.8.7 | CN45_RS11205 | -
2 dehydropantoate 2 reductase | 2-Dehydropantoate + H+ + NADPH <=> NADP+ + (R)-Pantoate | cytosol | 1.1.1.169 | CN45_RS05295 | -
Pantothenate Kinase | ATP + (R)-Pantothenate => D-4-Phosphopantothenate + ADP + H+ | cytosol | 2.7.1.33 | 760785.3.799_7.peg | -
Phosphopantothenate-Cysteine Ligase | D-4-Phosphopantothenate + ATP + L-cysteine => N-((R)-4-Phosphopantothenoyl)-L-cysteine + AMP + H+ + Diphosphate | cytosol | 6.3.2.-, 6.3.2.5 | CN45_RS08940 | -
Phosphopantothenoylcysteine Decarboxylase | N-((R)-4-Phosphopantothenoyl)-L-cysteine + H+ => CO2 + Pantetheine 4-phosphate | cytosol | 4.1.1.36 | 760785.3.1209.peg | -
Phosphopantetheine Adenylyltransferase (Ec 2.7.7.3) | ATP + H+ + Pantetheine 4-phosphate => Dephospho-CoA + Diphosphate | cytosol | - | 760785.3.1943_15.peg | -
Dephospho Coenzyme A Kinase | ATP + Dephospho-CoA => ADP + CoA + H+ | cytosol | 2.7.1.24 | 760785.3.949_12.peg | -
ATP:Pantothenate 4-Phosphotransferase | ATP + pantetheine <=> ADP + H+ + Pantetheine 4-phosphate | cytosol | 2.7.1.33 | 760785.3.799_7.peg | -
(R)-4-Phosphopantothenate:L-Cysteine Ligase Ec:6.3.2.5 | D-4-Phosphopantothenate + CTP + L-cysteine => N-((R)-4-Phosphopantothenoyl)-L-cysteine + CMP + H+ + Diphosphate | cytosol | 6.3.2.5 | 760785.3.1208.peg | -

Subsystem: CoA synthesis